One subsystem of HealthyGEM (ssbio/Alveolar-Macrophage), a genome-scale metabolic model of Homo sapiens: 58 reactions and 59 genes.

reaction | equation | compartment | EC | gene rule | PMID
MAR02029 | 2 H+ + O2 + testosterone -> 19-hydroxytestosterone + H2O | cytosol | 1.14.14.1 | CYP3A43 or CYP2D6 or CYP3A5 or CYP2C18 or CYP2E1 or CYP2J2 or CYP19A1 or CYP1B1 or CYP2C9 or CYP2C8 or CYP1A1 or CYP1A2 or CYP4B1 or CYP2U1 or CYP3A4 or CYP3A7 or CYP2C19 or CYP4F11 or CYP4F12 or CYP4F8 or CYP2B6 or CYP2F1 or CYP2A13 or CYP2A7 or CYP2A6 | -
MAR02030 | 19-hydroxytestosterone + 2 H+ + O2 -> 19-oxo-testosterone + 2 H2O | cytosol | 1.14.14.1 | CYP3A43 or CYP2D6 or CYP3A5 or CYP2C18 or CYP2E1 or CYP2J2 or CYP19A1 or CYP1B1 or CYP2C9 or CYP2C8 or CYP1A1 or CYP1A2 or CYP4B1 or CYP2U1 or CYP3A4 or CYP3A7 or CYP2C19 or CYP4F11 or CYP4F12 or CYP4F8 or CYP2B6 or CYP2F1 or CYP2A13 or CYP2A7 or CYP2A6 | -
MAR02031 | 19-oxo-testosterone + NADPH + O2 -> estradiol-17beta + formate + H2O + NADP+ | cytosol | 1.14.14.1 | CYP3A43 or CYP2D6 or CYP3A5 or CYP2C18 or CYP2E1 or CYP2J2 or CYP19A1 or CYP1B1 or CYP2C9 or CYP2C8 or CYP1A1 or CYP1A2 or CYP4B1 or CYP2U1 or CYP3A4 or CYP3A7 or CYP2C19 or CYP4F11 or CYP4F12 or CYP4F8 or CYP2B6 or CYP2F1 or CYP2A13 or CYP2A7 or CYP2A6 | -
MAR02042 | estradiol-17beta + H+ + NADPH + O2 -> 2-hydroxyestradiol-17beta + H2O + NADP+ | cytosol | 1.14.14.1 | CYP3A43 or CYP2D6 or CYP3A5 or CYP2C18 or CYP2E1 or CYP2J2 or CYP19A1 or CYP1B1 or CYP2C9 or CYP2C8 or CYP1A1 or CYP1A2 or CYP4B1 or CYP2U1 or CYP3A4 or CYP3A7 or CYP2C19 or CYP4F11 or CYP4F12 or CYP4F8 or CYP2B6 or CYP2F1 or CYP2A13 or CYP2A7 or CYP2A6 | 9380738
MAR02044 | 2-hydroxy-3-methoxy-17beta-estradiol + H+ + SAH <-> 2-hydroxyestradiol-17beta + SAM | cytosol | 2.1.1.6 | COMT | 9380738, 11559542
MAR02045 | 2-hydroxyestradiol-17beta + SAM <-> 2-methoxyestradiol-17beta + H+ + SAH | cytosol | 2.1.1.6 | COMT | 11559542
MAR02099 | 17beta-estradiol-2,3-semiquinone + 2 H2O <-> 2-hydroxyestradiol-17beta + H+ + H2O2 | cytosol | 1.11.1.7, 1.11.1.8, 1.11.2.2 | MPO or TPO or PRDX6 or EPX or LPO | -
MAR02046 | estradiol-17beta + H+ + NADPH + O2 -> 4-hydroxy-17beta-estradiol + H2O + NADP+ | cytosol | 1.14.13.67 | CYP3A4 | 1449532, 9380738
MAR02048 | 4-hydroxy-17beta-estradiol + SAM <-> 4-methoxy-17beta-estradiol + H+ + SAH | cytosol | 2.1.1.6 | COMT | 9380738, 11559542
MAR02088 | 17beta-estradiol-3,4-semiquinone + 2 H2O <-> 4-hydroxy-17beta-estradiol + H2O2 | cytosol | 1.11.1.7, 1.11.1.8, 1.11.2.2 | MPO or TPO or PRDX6 or EPX or LPO | -
19-hydroxyandrostenedione,NADPH---hemoprotein reductase:oxygen 19-oxidoreductase | 4-androstene-3,17-dione + 2 H+ + O2 -> 19-hydroxyandrostenedione + H2O | cytosol | 1.14.14.1 | CYP3A43 or CYP2D6 or CYP3A5 or CYP2C18 or CYP2E1 or CYP2J2 or CYP19A1 or CYP1B1 or CYP2C9 or CYP2C8 or CYP1A1 or CYP1A2 or CYP4B1 or CYP2U1 or CYP3A4 or CYP3A7 or CYP2C19 or CYP4F11 or CYP4F12 or CYP4F8 or CYP2B6 or CYP2F1 or CYP2A13 or CYP2A7 or CYP2A6 | -
MAR02033 | 19-hydroxyandrostenedione + 2 H+ + O2 -> 19-oxoandrostenedione + 2 H2O | cytosol | 1.14.14.1 | CYP3A43 or CYP2D6 or CYP3A5 or CYP2C18 or CYP2E1 or CYP2J2 or CYP19A1 or CYP1B1 or CYP2C9 or CYP2C8 or CYP1A1 or CYP1A2 or CYP4B1 or CYP2U1 or CYP3A4 or CYP3A7 or CYP2C19 or CYP4F11 or CYP4F12 or CYP4F8 or CYP2B6 or CYP2F1 or CYP2A13 or CYP2A7 or CYP2A6 | -
19-oxoandrostenedione,NADPH---hemoprotein reductase:oxygen oxidoreductase (aromatizing, formate-forming) | 19-oxoandrostenedione + NADPH + O2 -> estrone + formate + H2O + NADP+ | cytosol | 1.14.14.1 | CYP3A43 or CYP2D6 or CYP3A5 or CYP2C18 or CYP2E1 or CYP2J2 or CYP19A1 or CYP1B1 or CYP2C9 or CYP2C8 or CYP1A1 or CYP1A2 or CYP4B1 or CYP2U1 or CYP3A4 or CYP3A7 or CYP2C19 or CYP4F11 or CYP4F12 or CYP4F8 or CYP2B6 or CYP2F1 or CYP2A13 or CYP2A7 or CYP2A6 | -
Estradiol-17beta:NADP+ 17-oxidoreductase | estrone + H+ + NADPH -> estradiol-17beta + NADP+ | cytosol | 1.1.1.62 | HSD17B6 or HSD17B2 or HSD17B1 or HSD17B7 or HSD17B12 or HSD17B11 or HSD17B8 | 19027824
3'-Phosphoadenylylsulfate:estrone 3-sulfotransferase | estrone + PAPS -> estrone 3-sulfate + H+ + PAP | cytosol | 2.8.2.4 | SULT1E1 or SULT1A1 | -
Estrone 3-sulfate sulfohydrolase | estrone 3-sulfate + H2O -> estrone + H+ + sulfate | cytosol | 3.1.6.1, 3.1.6.2 | ARSD or STS or ARSL | -
MAR02049 | estrone + H+ + NADPH + O2 -> 4-hydroxyestrone + H2O + NADP+ | cytosol | 1.14.13.67 | CYP3A4 | 9380738, 1449532
MAR02052 | 4-hydroxyestrone + SAM <-> 4-methoxyestrone + H+ + SAH | cytosol | 2.1.1.6 | COMT | 9380738, 11559542
MAR02076 | 4-hydroxyestrone + H+ + H2O2 <-> estrone-3,4-semiquinone + 2 H2O | cytosol | 1.11.1.7, 1.11.1.8, 1.11.2.2 | MPO or TPO or PRDX6 or EPX or LPO | -
MAR02053 | estrone + H+ + NADPH + O2 -> 16alpha-hydroxyestrone + H2O + NADP+ | cytosol | 1.14.14.1 | CYP3A43 or CYP2D6 or CYP3A5 or CYP2C18 or CYP2E1 or CYP2J2 or CYP19A1 or CYP1B1 or CYP2C9 or CYP2C8 or CYP1A1 or CYP1A2 or CYP4B1 or CYP2U1 or CYP3A4 or CYP3A7 or CYP2C19 or CYP4F11 or CYP4F12 or CYP4F8 or CYP2B6 or CYP2F1 or CYP2A13 or CYP2A7 or CYP2A6 | 12038704, 10337002
MAR02055 | estrone + H+ + NADPH + O2 -> 2-hydroxyestrone + H2O + NADP+ | cytosol | 1.14.13.67 | CYP3A4 | 9380738, 1449532
S-adenosyl-L-methionine:2-Hydroxyestrone O-methyltransferase | 2-hydroxyestrone + SAM <-> 2-methoxyestrone + H+ + SAH | cytosol | 2.1.1.6 | COMT | 11559542, 9380738
MAR02060 | 2-hydroxy-3-methoxyestrone + H+ + SAH <-> 2-hydroxyestrone + SAM | cytosol | 2.1.1.6 | COMT | 9380738, 11559542
MAR02061 | 2-hydroxyestrone + H+ + H2O2 <-> estrone-2,3-semiquinone + 2 H2O | cytosol | 1.11.1.7, 1.11.1.8, 1.11.2.2 | MPO or TPO or PRDX6 or EPX or LPO | -
MAR02043 | estradiol-17beta + H+ + NADPH + O2 -> 2-hydroxyestradiol-17beta + H2O + NADP+ | endoplasmic reticulum | 1.14.14.1 | CYP3A43 or CYP2D6 or CYP3A5 or CYP2C18 or CYP2E1 or CYP2J2 or CYP19A1 or CYP1B1 or CYP2C9 or CYP2C8 or CYP1A1 or CYP1A2 or CYP4B1 or CYP2U1 or CYP3A4 or CYP3A7 or CYP2C19 or CYP4F11 or CYP4F12 or CYP4F8 or CYP2B6 or CYP2F1 or CYP2A13 or CYP2A7 or CYP2A6 | 9380738
MAR02047 | estradiol-17beta + H+ + NADPH + O2 -> 4-hydroxy-17beta-estradiol + H2O + NADP+ | endoplasmic reticulum | 1.14.13.67 | CYP3A4 | 1449532, 9380738
MAR02051 | estrone + H+ + NADPH + O2 -> 4-hydroxyestrone + H2O + NADP+ | endoplasmic reticulum | 1.14.13.67 | CYP3A4 | 9380738, 1449532
MAR02078 | 4-hydroxyestrone + H+ + H2O2 <-> estrone-3,4-semiquinone + 2 H2O | endoplasmic reticulum | 1.11.1.7, 1.11.1.8, 1.11.2.2 | MPO or TPO or PRDX6 or EPX or LPO | -
MAR02054 | estrone + H+ + NADPH + O2 -> 16alpha-hydroxyestrone + H2O + NADP+ | endoplasmic reticulum | 1.14.14.1 | CYP3A43 or CYP2D6 or CYP3A5 or CYP2C18 or CYP2E1 or CYP2J2 or CYP19A1 or CYP1B1 or CYP2C9 or CYP2C8 or CYP1A1 or CYP1A2 or CYP4B1 or CYP2U1 or CYP3A4 or CYP3A7 or CYP2C19 or CYP4F11 or CYP4F12 or CYP4F8 or CYP2B6 or CYP2F1 or CYP2A13 or CYP2A7 or CYP2A6 | 12038704, 10337002
MAR02057 | estrone + H+ + NADPH + O2 -> 2-hydroxyestrone + H2O + NADP+ | endoplasmic reticulum | 1.14.13.67 | CYP3A4 | 9380738, 1449532
S-adenosyl-L-methionine:2-Hydroxyestrone O-methyltransferase | 2-hydroxyestrone + SAM <-> 2-methoxyestrone + H+ + SAH | endoplasmic reticulum | 2.1.1.6 | COMT | 11559542, 9380738
MAR02063 | 2-hydroxyestrone + H+ + H2O2 <-> estrone-2,3-semiquinone + 2 H2O | endoplasmic reticulum | 1.11.1.7, 1.11.1.8, 1.11.2.2 | MPO or TPO or PRDX6 or EPX or LPO | -
MAR02068 | 2-hydroxyestrone-1-S-glutathione <-> estrone-2,3-quinone + GSH | cytosol | 2.5.1.18 | GSTP1 or MGST2 or GSTZ1 or GSTM1 or GSTM5 or GSTM3 or MGST3 or GSTO1 or HPGDS or GSTM4 or GSTA4 or GSTA3 or GSTA5 or GSTK1 or GSTM2 or GSTA1 | 9380738, 12119004
MAR02072 | 2-hydroxyestrone-4-S-glutathione <-> estrone-2,3-quinone + GSH | cytosol | 2.5.1.18 | GSTP1 or MGST2 or GSTZ1 or GSTM1 or GSTM5 or GSTM3 or MGST3 or GSTO1 or HPGDS or GSTM4 or GSTA4 or GSTA3 or GSTA5 or GSTK1 or GSTM2 or GSTA1 | 9380738
MAR02083 | 4-hydroxyestrone-2-S-glutathione <-> estrone-3,4-quinone + GSH | cytosol | 2.5.1.18 | GSTP1 or MGST2 or GSTZ1 or GSTM1 or GSTM5 or GSTM3 or MGST3 or GSTO1 or HPGDS or GSTM4 or GSTA4 or GSTA3 or GSTA5 or GSTK1 or GSTM2 or GSTA1 | 9380738, 12119004
MAR02095 | 17beta-estradiol-3,4-quinone + GSH <-> 4-hydroxy-17beta-estradiol-2-S-glutathione | cytosol | 2.5.1.18 | GSTP1 or MGST2 or GSTZ1 or GSTM1 or GSTM5 or GSTM3 or MGST3 or GSTO1 or HPGDS or GSTM4 or GSTA4 or GSTA3 or GSTA5 or GSTK1 or GSTM2 or GSTA1 | 12119004, 9380738
MAR02106 | 17beta-estradiol-2,3-quinone + GSH <-> 2-hydroxy-17beta-estradiol-4-S-glutathione | cytosol | 2.5.1.18 | GSTP1 or MGST2 or GSTZ1 or GSTM1 or GSTM5 or GSTM3 or MGST3 or GSTO1 or HPGDS or GSTM4 or GSTA4 or GSTA3 or GSTA5 or GSTK1 or GSTM2 or GSTA1 | 9705753
MAR02110 | 17beta-estradiol-2,3-quinone + GSH <-> 2-hydroxy-17beta-estradiol-1-S-glutathione | cytosol | 2.5.1.18 | GSTP1 or MGST2 or GSTZ1 or GSTM1 or GSTM5 or GSTM3 or MGST3 or GSTO1 or HPGDS or GSTM4 or GSTA4 or GSTA3 or GSTA5 or GSTK1 or GSTM2 or GSTA1 | 9380738
MAR02069 | 2-hydroxyestrone-1-S-glutathione <-> estrone-2,3-quinone + GSH | mitochondria | 2.5.1.18 | GSTP1 or MGST2 or GSTZ1 or GSTM1 or GSTM5 or GSTM3 or MGST3 or GSTO1 or HPGDS or GSTM4 or GSTA4 or GSTA3 or GSTA5 or GSTK1 or GSTM2 or GSTA1 | 9380738, 12119004
MAR02073 | 2-hydroxyestrone-4-S-glutathione <-> estrone-2,3-quinone + GSH | mitochondria | 2.5.1.18 | GSTP1 or MGST2 or GSTZ1 or GSTM1 or GSTM5 or GSTM3 or MGST3 or GSTO1 or HPGDS or GSTM4 or GSTA4 or GSTA3 or GSTA5 or GSTK1 or GSTM2 or GSTA1 | 9380738
MAR02084 | 4-hydroxyestrone-2-S-glutathione <-> estrone-3,4-quinone + GSH | mitochondria | 2.5.1.18 | GSTP1 or MGST2 or GSTZ1 or GSTM1 or GSTM5 or GSTM3 or MGST3 or GSTO1 or HPGDS or GSTM4 or GSTA4 or GSTA3 or GSTA5 or GSTK1 or GSTM2 or GSTA1 | 9380738, 12119004
MAR02096 | 17beta-estradiol-3,4-quinone + GSH <-> 4-hydroxy-17beta-estradiol-2-S-glutathione | mitochondria | 2.5.1.18 | GSTP1 or MGST2 or GSTZ1 or GSTM1 or GSTM5 or GSTM3 or MGST3 or GSTO1 or HPGDS or GSTM4 or GSTA4 or GSTA3 or GSTA5 or GSTK1 or GSTM2 or GSTA1 | 12119004, 9380738
MAR02107 | 17beta-estradiol-2,3-quinone + GSH <-> 2-hydroxy-17beta-estradiol-4-S-glutathione | mitochondria | 2.5.1.18 | GSTP1 or MGST2 or GSTZ1 or GSTM1 or GSTM5 or GSTM3 or MGST3 or GSTO1 or HPGDS or GSTM4 or GSTA4 or GSTA3 or GSTA5 or GSTK1 or GSTM2 or GSTA1 | 9705753
MAR02111 | 17beta-estradiol-2,3-quinone + GSH <-> 2-hydroxy-17beta-estradiol-1-S-glutathione | mitochondria | 2.5.1.18 | GSTP1 or MGST2 or GSTZ1 or GSTM1 or GSTM5 or GSTM3 or MGST3 or GSTO1 or HPGDS or GSTM4 or GSTA4 or GSTA3 or GSTA5 or GSTK1 or GSTM2 or GSTA1 | 9380738
MAR02070 | 2-hydroxyestrone-1-S-glutathione <-> estrone-2,3-quinone + GSH | endoplasmic reticulum | 2.5.1.18 | GSTP1 or MGST2 or GSTZ1 or GSTM1 or GSTM5 or GSTM3 or MGST3 or GSTO1 or HPGDS or GSTM4 or GSTA4 or GSTA3 or GSTA5 or GSTK1 or GSTM2 or GSTA1 | 9380738, 12119004
MAR02074 | 2-hydroxyestrone-4-S-glutathione <-> estrone-2,3-quinone + GSH | endoplasmic reticulum | 2.5.1.18 | GSTP1 or MGST2 or GSTZ1 or GSTM1 or GSTM5 or GSTM3 or MGST3 or GSTO1 or HPGDS or GSTM4 or GSTA4 or GSTA3 or GSTA5 or GSTK1 or GSTM2 or GSTA1 | 9380738
MAR02085 | 4-hydroxyestrone-2-S-glutathione <-> estrone-3,4-quinone + GSH | endoplasmic reticulum | 2.5.1.18 | GSTP1 or MGST2 or GSTZ1 or GSTM1 or GSTM5 or GSTM3 or MGST3 or GSTO1 or HPGDS or GSTM4 or GSTA4 or GSTA3 or GSTA5 or GSTK1 or GSTM2 or GSTA1 | 9380738, 12119004
MAR02097 | 17beta-estradiol-3,4-quinone + GSH <-> 4-hydroxy-17beta-estradiol-2-S-glutathione | endoplasmic reticulum | 2.5.1.18 | GSTP1 or MGST2 or GSTZ1 or GSTM1 or GSTM5 or GSTM3 or MGST3 or GSTO1 or HPGDS or GSTM4 or GSTA4 or GSTA3 or GSTA5 or GSTK1 or GSTM2 or GSTA1 | 12119004, 9380738
MAR02108 | 17beta-estradiol-2,3-quinone + GSH <-> 2-hydroxy-17beta-estradiol-4-S-glutathione | endoplasmic reticulum | 2.5.1.18 | GSTP1 or MGST2 or GSTZ1 or GSTM1 or GSTM5 or GSTM3 or MGST3 or GSTO1 or HPGDS or GSTM4 or GSTA4 or GSTA3 or GSTA5 or GSTK1 or GSTM2 or GSTA1 | 9705753
MAR02112 | 17beta-estradiol-2,3-quinone + GSH <-> 2-hydroxy-17beta-estradiol-1-S-glutathione | endoplasmic reticulum | 2.5.1.18 | GSTP1 or MGST2 or GSTZ1 or GSTM1 or GSTM5 or GSTM3 or MGST3 or GSTO1 or HPGDS or GSTM4 or GSTA4 or GSTA3 or GSTA5 or GSTK1 or GSTM2 or GSTA1 | 9380738
MAR02071 | 2-hydroxyestrone-1-S-glutathione <-> estrone-2,3-quinone + GSH | peroxisome | 2.5.1.18 | GSTP1 or MGST2 or GSTZ1 or GSTM1 or GSTM5 or GSTM3 or MGST3 or GSTO1 or HPGDS or GSTM4 or GSTA4 or GSTA3 or GSTA5 or GSTK1 or GSTM2 or GSTA1 | 9380738, 12119004
MAR02075 | 2-hydroxyestrone-4-S-glutathione <-> estrone-2,3-quinone + GSH | peroxisome | 2.5.1.18 | GSTP1 or MGST2 or GSTZ1 or GSTM1 or GSTM5 or GSTM3 or MGST3 or GSTO1 or HPGDS or GSTM4 or GSTA4 or GSTA3 or GSTA5 or GSTK1 or GSTM2 or GSTA1 | 9380738
MAR02086 | 4-hydroxyestrone-2-S-glutathione <-> estrone-3,4-quinone + GSH | peroxisome | 2.5.1.18 | GSTP1 or MGST2 or GSTZ1 or GSTM1 or GSTM5 or GSTM3 or MGST3 or GSTO1 or HPGDS or GSTM4 or GSTA4 or GSTA3 or GSTA5 or GSTK1 or GSTM2 or GSTA1 | 9380738, 12119004
MAR02098 | 17beta-estradiol-3,4-quinone + GSH <-> 4-hydroxy-17beta-estradiol-2-S-glutathione | peroxisome | 2.5.1.18 | GSTP1 or MGST2 or GSTZ1 or GSTM1 or GSTM5 or GSTM3 or MGST3 or GSTO1 or HPGDS or GSTM4 or GSTA4 or GSTA3 or GSTA5 or GSTK1 or GSTM2 or GSTA1 | 12119004, 9380738
MAR02109 | 17beta-estradiol-2,3-quinone + GSH <-> 2-hydroxy-17beta-estradiol-4-S-glutathione | peroxisome | 2.5.1.18 | GSTP1 or MGST2 or GSTZ1 or GSTM1 or GSTM5 or GSTM3 or MGST3 or GSTO1 or HPGDS or GSTM4 or GSTA4 or GSTA3 or GSTA5 or GSTK1 or GSTM2 or GSTA1 | 9705753
MAR02113 | 17beta-estradiol-2,3-quinone + GSH <-> 2-hydroxy-17beta-estradiol-1-S-glutathione | peroxisome | 2.5.1.18 | GSTP1 or MGST2 or GSTZ1 or GSTM1 or GSTM5 or GSTM3 or MGST3 or GSTO1 or HPGDS or GSTM4 or GSTA4 or GSTA3 or GSTA5 or GSTK1 or GSTM2 or GSTA1 | 9380738
MAR02089 | 17beta-estradiol-3,4-semiquinone + 2 H2O <-> 4-hydroxy-17beta-estradiol + H2O2 | lysosome | 1.11.1.7, 1.11.1.8, 1.11.2.2 | MPO or TPO or PRDX6 or EPX or LPO | -
MAR02100 | 17beta-estradiol-2,3-semiquinone + 2 H2O <-> 2-hydroxyestradiol-17beta + H+ + H2O2 | lysosome | 1.11.1.7, 1.11.1.8, 1.11.2.2 | MPO or TPO or PRDX6 or EPX or LPO | -

Subsystem: Estrogen metabolism